Cardiolipin Biosynthesis CL(18:4(6Z,9Z,12Z,15Z)/20:5(5Z,8Z,11Z,14Z,17Z)/18:2(9Z,12Z)/16:1(9Z)) (PW304041)

Organism: Mus musculus
Category: Metabolic
Propagated by homology from PW222009

Reactions among these elements:
1. Dihydroxyacetone phosphate + NADH => Glycerol 3-phosphate + NAD; catalyst: Glycerol-3-phosphate dehydrogenase [NAD(+)], cytoplasmic (Gpd1)
2. Stearidonoyl-CoA + Glycerol 3-phosphate => Coenzyme A + LysoPA(18:4(6Z,9Z,12Z,15Z)/0:0); catalyst: Glycerol-3-phosphate acyltransferase (Gpam)
3. LysoPA(18:4(6Z,9Z,12Z,15Z)/0:0) + Eicosapentaenoyl-CoA => Coenzyme A + PA(18:4(6Z,9Z,12Z,15Z)/20:5(5Z,8Z,11Z,14Z,17Z)); catalyst: 1-Acyl-sn-glycerol-3-phosphate acyltransferase epsilon

Proteins:
Glycerol-3-phosphate dehydrogenase [NAD(+)], cytoplasmic (Gpd1, P13707); Glycerol-3-phosphate dehydrogenase [NAD(+)], cytoplasmic (Gpd1, Q5DTS5); 1-Acyl-sn-glycerol-3-phosphate acyltransferase epsilon (Agpat5, Q9D1E8); 1-acyl-sn-glycerol-3-phosphate acyltransferase epsilon (Agpat5, Q8CGN6); Phosphatidate cytidylyltransferase 2 (Cds2, Q99L43); Phosphatidate cytidylyltransferase 2 (Cds2, Q6NSU1); CDP-diacylglycerol--glycerol-3-phosphate 3-phosphatidyltransferase, mitochondrial (Pgs1, Q8BHF7); CDP-diacylglycerol--glycerol-3-phosphate 3-phosphatidyltransferase, mitochondrial (Pgs1, Q8R4R7); Phosphatidylglycerophosphatase and protein-tyrosine phosphatase 1 (Ptpmt1, Q66GT5); Phosphatidylglycerophosphatase and protein-tyrosine phosphatase 1 (Ptpmt1, Q9D622); Glycerol-3-phosphate acyltransferase; Cardiolipin synthase

Genes in the diagram:
Gpam, Crls1

Metabolites:
CDP-DG(18:2(9Z,12Z)/16:1(9Z)); Coenzyme A; Cytidine monophosphate; Cytidine triphosphate; Dihydroxyacetone phosphate; Eicosapentaenoyl-CoA; Glycerol 3-phosphate; Hydrogen Ion; LysoPA(18:4(6Z,9Z,12Z,15Z)/0:0); NAD; NADH; PA(18:4(6Z,9Z,12Z,15Z)/20:5(5Z,8Z,11Z,14Z,17Z)); PG(16:0/16:0); Phosphate; Pyrophosphate; Stearidonoyl-CoA; Water

Description:
Cardiolipin (CL) is an important component of the inner mitochondrial membrane where it constitutes about 20% of the total lipid composition. It is essential for the optimal function of numerous enzymes that are involved in mitochondrial energy metabolism (Wikipedia). Cardiolipin biosynthesis occurs mainly in the mitochondria, but there also exists an alternative synthesis route for CDP-diacylglycerol that takes place in the endoplasmic reticulum. This second route may supplement this pathway. All membrane-localized enzymes are coloured dark green in the image. First, dihydroxyacetone phosphate (or glycerone phosphate) from glycolysis is used by the cytosolic enzyme glycerol-3-phosphate dehydrogenase [NAD(+)] to synthesize sn-glycerol 3-phosphate. Second, the mitochondrial outer membrane enzyme glycerol-3-phosphate acyltransferase esterifies an acyl-group to the sn-1 position of sn-glycerol 3-phosphate to form 1-acyl-sn-glycerol 3-phosphate (lysophosphatidic acid or LPA). Third, the enzyme 1-acyl-sn-glycerol-3-phosphate acyltransferase converts LPA into phosphatidic acid (PA or 1,2-diacyl-sn-glycerol 3-phosphate) by esterifying an acyl-group to the sn-2 position of the glycerol backbone. PA is then transferred to the inner mitochondrial membrane to continue cardiolipin synthesis. Fourth, magnesium-dependent phosphatidate cytidylyltransferase catalyzes the conversion of PA into CDP-diacylglycerol. Fifth, CDP-diacylglycerol--glycerol-3-phosphate 3-phosphatidyltransferase synthesizes phosphatidylglycerophosphate (PGP). Sixth, phosphatidylglycerophosphatase and protein-tyrosine phosphatase dephosphorylates PGP to form phosphatidylglycerol (PG). Last, cardiolipin synthase catalyzes the synthesis of cardiolipin by transferring a phosphatidyl group from a second CDP-diacylglycerol to PG. It requires a divalent metal cation cofactor.